Lysine biosynthesis in Finegoldia magna
Subsystem of 1260.177 (emmamglass/PATHGENN), a genome-scale metabolic model of Finegoldia magna. It holds 6 reactions and 12 genes.
The model file names no subsystems; reactions are grouped by the subsystem or pathway that their identifiers have in BiGG, VMH, KEGG or MetaCyc, so a group may be only a fragment of its pathway.
Gene identifiers with a prefix, such as pho:PH0265, appear to be sequence matches in KEGG and can belong to other species.

1. N-Succinyl-LL-2,6-diaminoheptanedioate amidohydrolase, EC 3.5.1.18
   N-Succinyl-L-2,6-diaminopimelate + H2O ⇌ Succinate + LL-2,6-Diaminopimelate  (cytosol)
   Genes: pho:PH0265

2. Udp-N-Acetylmuramoyl-L-Alanyl-D-Glutamate:(L)-Meso-2,6-Diaminoheptanedioate Gamma-Ligase (Adp-Forming), EC 6.3.2.13
   meso-2,6-Diaminopimelate + UDP-N-acetylmuramoyl-L-alanyl-D-glutamate + ATP → UDP-N-acetylmuramoyl-L-alanyl-D-gamma-glutamyl-meso-2-6-diaminopimelate + ADP + Phosphate + H+  (cytosol)
   Genes: smur:BWP33_05770 or fma:FMG_1544

3. UDP-N-acetylmuramoyl-L-alanyl-D-glutamyl-meso-2,6-diaminopimeloyl-D-alanyl-D-alanine synthetase, EC 6.3.2.10, 6.3.2.15
   UDP-N-acetylmuramoyl-L-alanyl-D-gamma-glutamyl-meso-2-6-diaminopimelate + ATP + Ala-Ala ⇌ ADP + Phosphate + H+ + UDP-N-acetylmuramoyl-L-alanyl-D-glutamyl-6-carboxy-L-lysyl-D-alanyl- D-alanine  (cytosol)
   Genes: fma:FMG_0262 or halk:CUU95_12670 or slac:SKTS_14590 or hmo:HM1_1592

4. N6-(L-1,3-Dicarboxypropyl)-L-Lysine:Nad+ Oxidoreductase (L-Lysine-Forming), EC 1.5.1.7
   Saccharopine + H2O + NAD ⇌ L-Lysine + NADH + 2-Oxoglutarate + H+  (cytosol)
   Genes: blr:BRLA_c037040

5. N-Succinyl-L-2,6-Diaminoheptanedioate:2-Oxoglutarate Amino-Transferase, EC 2.6.1.17
   2-Oxoglutarate + N-Succinyl-L-2,6-diaminopimelate ⇌ N-Succinyl-L-2-amino-6-oxopimelate + L-Glutamate  (cytosol)
   Genes: lpil:LIP_0307

6. 2-Aminoadipic Aminotransferase, EC 2.6.1.39
   L-2-Aminoadipate + 2-Oxoglutarate ⇌ 2-Oxoadipate + L-Glutamate  (cytosol)
   Genes: clj:CLJU_c29430 or clb:Clo1100_2190 or has:Halsa_2304

Genes: pho:PH0265, fma:FMG_0262, halk:CUU95_12670, slac:SKTS_14590, hmo:HM1_1592, smur:BWP33_05770, fma:FMG_1544, blr:BRLA_c037040, lpil:LIP_0307, clj:CLJU_c29430, clb:Clo1100_2190, has:Halsa_2304